# Biosynthesis of secondary metabolites - Candidatus Bathyarchaeota archaeon BA1
KEGG pathway barc01110
Organism: Candidatus Bathyarchaeota archaeon BA1 (Prokaryotes > Archaea > Bathyarchaeota > unclassified Bathyarchaeota)
Projected from a reference pathway through KEGG orthologs, so not all of it need apply to this organism.
Only part of this genome's gene assignments is listed here.
Class: Pathway map

C5 isoprenoid biosynthesis, mevalonate pathway, archaea (module M00849, complete in this genome):
(1) Acetyl-CoA <=> Acetoacetyl-CoA. 2 Acetyl-CoA <=> CoA + Acetoacetyl-CoA (R00238, EC 2.3.1.9). Catalysed by acetyl-CoA C-acetyltransferase: AOA65_0022, AOA65_0023, AOA65_0254, AOA65_1171, AOA65_1261.
(2) Acetoacetyl-CoA + Acetyl-CoA <=> (S)-3-Hydroxy-3-methylglutaryl-CoA. (S)-3-Hydroxy-3-methylglutaryl-CoA + CoA <=> Acetyl-CoA + H2O + Acetoacetyl-CoA (R01978, EC 2.3.3.10). Catalysed by hydroxymethylglutaryl-CoA synthase: AOA65_1170.
(3) (S)-3-Hydroxy-3-methylglutaryl-CoA <=> (R)-Mevalonate. (R)-Mevalonate + CoA + 2 NAD+ <=> (S)-3-Hydroxy-3-methylglutaryl-CoA + 2 NADH + 2 H+ (R02081, EC 1.1.1.88). Catalysed by hydroxymethylglutaryl-CoA reductase: AOA65_0748, hmgA (AOA65_0762).
(4) (R)-Mevalonate <=> (R)-5-Phosphomevalonate. ATP + (R)-Mevalonate <=> ADP + (R)-5-Phosphomevalonate (R02245, EC 2.7.1.36). Catalysed by mevalonate kinase: mvk (AOA65_2111).
(5) (R)-5-Phosphomevalonate <=> trans-Anhydromevalonate 5-phosphate. (R)-5-Phosphomevalonate <=> trans-Anhydromevalonate 5-phosphate + H2O (R12894, EC 4.2.1.182). Catalysed by phosphomecalonate degydratase small subunit: AOA65_2273; phosphomecalonate degydratase large subunit: AOA65_2274.
(6) trans-Anhydromevalonate 5-phosphate <=> Isopentenyl phosphate. trans-Anhydromevalonate 5-phosphate <=> Isopentenyl phosphate + CO2 (R12895, EC 4.1.1.126). Catalysed by flavin prenyltransferase: AOA65_2065; anhydromevalonate phosphate decarboxylase: AOA65_2281.
(7) From the product of step 3: (R)-Mevalonate <=> (R)-Mevalonate 3-phosphate. Reaction R10779.
(8) (R)-Mevalonate 3-phosphate <=> (R)-Mevalonate 3,5-bisphosphate. Reaction R10780.
(9) (R)-Mevalonate 3,5-bisphosphate <=> Isopentenyl phosphate. Reaction R10781.
(10) Isopentenyl phosphate <=> Isopentenyl diphosphate. ATP + Isopentenyl phosphate <=> ADP + Isopentenyl diphosphate (R10093, EC 2.7.4.26). Catalysed by isopentenyl phosphate kinase: AOA65_2113.
(11) Isopentenyl diphosphate <=> Dimethylallyl diphosphate (R01123, EC 5.3.3.2). Catalysed by isopentenyl-diphosphate Delta-isomerase: fni (AOA65_2114).

C10-C20 isoprenoid biosynthesis, bacteria (module M00364, complete in this genome):
(1) Dimethylallyl diphosphate + Isopentenyl diphosphate <=> Geranyl diphosphate. Dimethylallyl diphosphate + Isopentenyl diphosphate <=> Diphosphate + Geranyl diphosphate (R01658, EC 2.5.1.1). Catalysed by geranylgeranyl diphosphate synthase, type I: idsA (AOA65_2115).
(2) Geranyl diphosphate + Isopentenyl diphosphate <=> trans,trans-Farnesyl diphosphate. Geranyl diphosphate + Isopentenyl diphosphate <=> Diphosphate + trans,trans-Farnesyl diphosphate (R02003, EC 2.5.1.10). Catalysed by geranylgeranyl diphosphate synthase, type I: idsA.
(3) trans,trans-Farnesyl diphosphate + Isopentenyl diphosphate <=> Geranylgeranyl diphosphate. trans,trans-Farnesyl diphosphate + Isopentenyl diphosphate <=> Diphosphate + Geranylgeranyl diphosphate (R02061, EC 2.5.1.29). Catalysed by geranylgeranyl diphosphate synthase, type I: idsA.

Leucine biosynthesis, 2-oxoisovalerate => 2-oxoisocaproate (module M00432, partly present):
(1) 3-Methyl-2-oxobutanoic acid + Acetyl-CoA <=> alpha-Isopropylmalate. Reaction R01213.
(2) alpha-Isopropylmalate <=> (2R,3S)-3-Isopropylmalate. alpha-Isopropylmalate <=> 2-Isopropylmaleate + H2O (R03968, EC 4.2.1.33). Catalysed by 3-isopropylmalate/(R)-2-methylmalate dehydratase large subunit: leuC (AOA65_1266); 3-isopropylmalate/(R)-2-methylmalate dehydratase small subunit: leuD (AOA65_1265). Then: (2R,3S)-3-Isopropylmalate <=> 2-Isopropylmaleate + H2O (R04001, EC 4.2.1.33). Catalysed by 3-isopropylmalate/(R)-2-methylmalate dehydratase large subunit: leuC; 3-isopropylmalate/(R)-2-methylmalate dehydratase small subunit: leuD.
(3) (2R,3S)-3-Isopropylmalate => 4-Methyl-2-oxopentanoate. (2R,3S)-3-Isopropylmalate + NAD+ <=> (2S)-2-Isopropyl-3-oxosuccinate + NADH + H+ (R04426, EC 1.1.1.85). Catalysed by 3-isopropylmalate dehydrogenase: leuB (AOA65_1610). Then: 4-Methyl-2-oxopentanoate + CO2 <=> (2S)-2-Isopropyl-3-oxosuccinate (R01652). Non-enzymatic.

Further reactions:
  2-Succinylbenzoyl-CoA <=> 1,4-Dihydroxy-2-naphthoyl-CoA. 2-Succinylbenzoyl-CoA <=> 1,4-Dihydroxy-2-naphthoyl-CoA + H2O (R07263, EC 4.1.3.36). Catalysed by naphthoate synthase: AOA65_1561.
  3-Methyl-2-oxobutanoic acid <=> L-Valine. L-Valine + 2-Oxoglutarate <=> 3-Methyl-2-oxobutanoic acid + L-Glutamate (R01214, EC 2.6.1.42). Catalysed by branched-chain amino acid aminotransferase: AOA65_0906.
  (S)-3-Methyl-2-oxopentanoic acid <=> L-Isoleucine. L-Isoleucine + 2-Oxoglutarate <=> (S)-3-Methyl-2-oxopentanoic acid + L-Glutamate (R02199, EC 2.6.1.42). Catalysed by branched-chain amino acid aminotransferase: AOA65_0906.
  L-Glutamate <=> L-Glutamyl-tRNA(Glu). tRNA(Glu) + L-Glutamate + ATP <=> L-Glutamyl-tRNA(Glu) + Diphosphate + AMP (R05578, EC 6.1.1.17). Catalysed by glutamyl-tRNA synthetase: gltX (AOA65_2116).
  Hydroxymethylbilane <=> Uroporphyrinogen III. Hydroxymethylbilane <=> Uroporphyrinogen III + H2O (R03165, EC 4.2.1.75). Catalysed by uroporphyrinogen-III synthase: AOA65_1048.
  Uroporphyrinogen III <=> Coproporphyrinogen III. Uroporphyrinogen III <=> Coproporphyrinogen III + 4 CO2 (R03197, EC 4.1.1.37). Catalysed by uroporphyrinogen decarboxylase: mtsA (AOA65_1008).
  D-Ribulose 1,5-bisphosphate <=> 2-Phosphoglycolate + 3-Phospho-D-glycerate. D-Ribulose 1,5-bisphosphate + Oxygen <=> 3-Phospho-D-glycerate + 2-Phosphoglycolate (R03140, EC 4.1.1.39). Catalysed by ribulose-bisphosphate carboxylase large chain: rbcL (AOA65_0861).
  Glycolate + Oxygen <=> Glyoxylate + Hydrogen peroxide (R00475, EC 1.1.3.15). Catalysed by glycolate dehydrogenase FAD-linked subunit: AOA65_0540, AOA65_2238.
  Glycine <=> L-Serine. 5,10-Methylenetetrahydrofolate + Glycine + H2O <=> Tetrahydrofolate + L-Serine (R00945, EC 2.1.2.1). Catalysed by glycine hydroxymethyltransferase: glyA_3 (AOA65_1026), glyA_4 (AOA65_2376).
  Hydroxypyruvate <=> D-Glycerate. D-Glycerate + NAD+ <=> Hydroxypyruvate + NADH + H+ (R01388, EC 1.1.1.26). Catalysed by glyoxylate reductase: gyaR_2 (AOA65_1487).
  Glycine <=> Ammonia. Glycine + Tetrahydrofolate + NAD+ <=> 5,10-Methylenetetrahydrofolate + Ammonia + CO2 + NADH + H+ (R01221, EC 1.4.1.27). Catalysed by glycine cleavage system P protein (glycine dehydrogenase) subunit 1: AOA65_0692, AOA65_1022; glycine cleavage system P protein (glycine dehydrogenase) subunit 2: glyA_1 (AOA65_0690); glycine cleavage system T protein (aminomethyltransferase): gcvT (AOA65_2312); glycine cleavage system H protein: AOA65_1543.
  FMN <=> FAD. ATP + FMN <=> Diphosphate + FAD (R00161, EC 2.7.7.2). Catalysed by FAD synthetase: ribL (AOA65_2398).
  Demethylmenaquinol <=> Menaquinol. Demethylmenaquinol + S-Adenosyl-L-methionine <=> Menaquinol + S-Adenosyl-L-homocysteine (R09736, EC 2.1.1.163). Catalysed by demethylmenaquinone methyltransferase / 2-methoxy-6-polyprenyl-1,4-benzoquinol methylase: trmI (AOA65_2120).
  4-Hydroxy-3-polyprenylbenzoate <=> 2-Polyprenylphenol. 2-Polyprenylphenol + CO2 <=> 4-Hydroxy-3-polyprenylbenzoate (R04985, EC 4.1.1.98). Catalysed by flavin prenyltransferase: AOA65_2065.
  2-Methoxy-6-all-trans-polyprenyl-1,4-benzoquinol <=> 5-Methoxy-2-methyl-3-(all-trans-polyprenyl)benzene-1,4-diol. S-Adenosyl-L-methionine + 2-Methoxy-6-all-trans-polyprenyl-1,4-benzoquinol <=> S-Adenosyl-L-homocysteine + 5-Methoxy-2-methyl-3-(all-trans-polyprenyl)benzene-1,4-diol (R09737, EC 2.1.1.201). Catalysed by demethylmenaquinone methyltransferase / 2-methoxy-6-polyprenyl-1,4-benzoquinol methylase: trmI.
  D-Fructose 6-phosphate <=> D-Mannose 6-phosphate. D-Mannose 6-phosphate <=> D-Fructose 6-phosphate (R00772, EC 5.3.1.8). Catalysed by glucose/mannose-6-phosphate isomerase: AOA65_0358.
  D-Mannose 6-phosphate <=> D-Mannose 1-phosphate (R01818, EC 5.4.2.8). Catalysed by phosphomannomutase / phosphoglucomutase: glmM_1 (AOA65_1946).
  D-Mannose 1-phosphate <=> GDP-mannose. GTP + D-Mannose 1-phosphate <=> Diphosphate + GDP-mannose (R00885, EC 2.7.7.13). Catalysed by mannose-1-phosphate guanylyltransferase: glmU_1 (AOA65_0188), glmU_4 (AOA65_1944).
  Uroporphyrinogen III <=> Precorrin 2. 2 S-Adenosyl-L-methionine + Uroporphyrinogen III <=> 2 S-Adenosyl-L-homocysteine + Precorrin 2 (R03194, EC 2.1.1.107). Catalysed by uroporphyrin-III C-methyltransferase: cobA (AOA65_1050).
  Indoleglycerol phosphate <=> Indole. Indoleglycerol phosphate <=> Indole + D-Glyceraldehyde 3-phosphate (R02340, EC 4.2.1.20). Catalysed by tryptophan synthase beta chain: trpB1_1 (AOA65_0670), trpB1_3 (AOA65_2385).
  L-Methionine <=> S-Adenosyl-L-methionine. Orthophosphate + Diphosphate + S-Adenosyl-L-methionine <=> ATP + L-Methionine + H2O (R00177, EC 2.5.1.6). Catalysed by S-adenosylmethionine synthetase: mat (AOA65_0310).
  LL-2,6-Diaminoheptanedioate <=> meso-2,6-Diaminoheptanedioate (R02735, EC 5.1.1.7). Catalysed by diaminopimelate epimerase: dapF (AOA65_0415).
  meso-2,6-Diaminoheptanedioate <=> L-Lysine. meso-2,6-Diaminoheptanedioate <=> L-Lysine + CO2 (R00451, EC 4.1.1.20). Catalysed by diaminopimelate decarboxylase: lysA (AOA65_0414).
  (S)-Malate <=> Oxaloacetate. (S)-Malate + NAD+ <=> Oxaloacetate + NADH + H+ (R00342, EC 1.1.1.37). Catalysed by malate dehydrogenase: mdh (AOA65_1218).
  Ammonia <=> L-Glutamine. ATP + L-Glutamate + Ammonia <=> ADP + Orthophosphate + L-Glutamine (R00253, EC 6.3.1.2). Catalysed by glutamine synthetase: glnA (AOA65_1982).
  Carbamoyl phosphate <=> L-Citrulline. Carbamoyl phosphate + L-Ornithine <=> Orthophosphate + L-Citrulline (R01398, EC 2.1.3.3). Catalysed by ornithine carbamoyltransferase: argF_4 (AOA65_2180).
  Indoleglycerol phosphate <=> L-Tryptophan. L-Serine + Indoleglycerol phosphate <=> L-Tryptophan + D-Glyceraldehyde 3-phosphate + H2O (R02722, EC 4.2.1.20). Catalysed by tryptophan synthase beta chain: trpB1_1, trpB1_3.
  L-Aspartate 4-semialdehyde <=> L-Homoserine. L-Homoserine + NAD+ <=> L-Aspartate 4-semialdehyde + NADH + H+ (R01773, EC 1.1.1.3). Catalysed by homoserine dehydrogenase: AOA65_0932.
  L-Aspartate 4-semialdehyde <=> L-Homoserine. L-Homoserine + NADP+ <=> L-Aspartate 4-semialdehyde + NADPH + H+ (R01775, EC 1.1.1.3). Catalysed by homoserine dehydrogenase: AOA65_0932.
  O-Phospho-L-homoserine <=> L-Threonine. O-Phospho-L-homoserine + H2O <=> L-Threonine + Orthophosphate (R01466, EC 4.2.3.1). Catalysed by threonine synthase: thrC_4 (AOA65_0813), thrC_5 (AOA65_1123), thrC_6 (AOA65_1328), thrC_7 (AOA65_1788), thrC_8 (AOA65_2195).
  D-Glucose 1-phosphate <=> dTDP-glucose. dTTP + D-Glucose 1-phosphate <=> Diphosphate + dTDP-glucose (R02328, EC 2.7.7.24). Catalysed by UDP-N-acetylglucosamine diphosphorylase / glucose-1-phosphate thymidylyltransferase / UDP-N-acetylgalactosamine diphosphorylase / glucosamine-1-phosphate N-acetyltransferase / galactosamine-1-phosphate N-acetyltransferase: glmU_2 (AOA65_1819).
  O-Acetyl-L-serine + Hydrogen sulfide <=> L-Cysteine. O-Acetyl-L-serine + Hydrogen sulfide <=> L-Cysteine + Acetate (R00897, EC 2.5.1.47). Catalysed by cysteine synthase: thrC_1 (AOA65_0115), AOA65_0396, thrC_3 (AOA65_0528).
  Malonyl-CoA <=> Dodecanoyl-[acyl-carrier protein]. Malonyl-CoA + Acetyl-CoA <=> Dodecanoyl-[acyl-carrier protein] (R11671). Catalysed by 3-oxoacyl-[acyl-carrier protein] reductase: AOA65_2227.
  sn-Glycerol 1-phosphate <=> 3-(O-Geranylgeranyl)-sn-glycerol 1-phosphate. Geranylgeranyl diphosphate + sn-Glycerol 1-phosphate <=> Diphosphate + 3-(O-Geranylgeranyl)-sn-glycerol 1-phosphate (R04158, EC 2.5.1.41). Catalysed by phosphoglycerol geranylgeranyltransferase: AOA65_2367.
  2,3-Bis-(O-geranylgeranyl)-sn-glycerol 1-phosphate <=> CDP-2,3-bis-(O-geranylgeranyl)-sn-glycerol. CTP + 2,3-Bis-(O-geranylgeranyl)-sn-glycerol 1-phosphate <=> Diphosphate + CDP-2,3-bis-(O-geranylgeranyl)-sn-glycerol (R08966, EC 2.7.7.67). Catalysed by CDP-2,3-bis-(O-geranylgeranyl)-sn-glycerol synthase: AOA65_2317.
  2,3-Bis-(O-geranylgeranyl)-sn-glycerol 1-phosphate <=> 2,3-Bis-(O-phytanyl)-sn-glycerol 1-phosphate. 2,3-Bis-(O-phytanyl)-sn-glycerol 1-phosphate + 8 NAD+ <=> 2,3-Bis-(O-geranylgeranyl)-sn-glycerol 1-phosphate + 8 NADH + 8 H+ (R10325, EC 1.3.1.101). Catalysed by digeranylgeranylglycerophospholipid reductase: AOA65_1634.
  2,3-Bis-(O-geranylgeranyl)-sn-glycerol 1-phosphate <=> 2,3-Bis-(O-phytanyl)-sn-glycerol 1-phosphate. 2,3-Bis-(O-phytanyl)-sn-glycerol 1-phosphate + 8 NADP+ <=> 2,3-Bis-(O-geranylgeranyl)-sn-glycerol 1-phosphate + 8 NADPH + 8 H+ (R10326, EC 1.3.1.101). Catalysed by digeranylgeranylglycerophospholipid reductase: AOA65_1634.
  2,3-Bis-(O-geranylgeranyl)-sn-glycerol 1-phosphate <=> 2,3-Bis-(O-phytanyl)-sn-glycerol 1-phosphate. 2,3-Bis-(O-phytanyl)-sn-glycerol 1-phosphate + Acceptor <=> 2,3-Bis-(O-geranylgeranyl)-sn-glycerol 1-phosphate + Reduced acceptor (R10331, EC 1.3.7.11). Catalysed by digeranylgeranylglycerophospholipid reductase: AOA65_1634.
  Pyruvate <=> Phosphoenolpyruvate. ATP + Pyruvate + H2O <=> AMP + Phosphoenolpyruvate + Orthophosphate (R00199, EC 2.7.9.2). Catalysed by pyruvate, water dikinase: ppsA (AOA65_2290).
  Pyruvate <=> Acetyl-CoA. Pyruvate + CoA + NAD+ <=> Acetyl-CoA + CO2 + NADH + H+ (R00209, EC 1.2.1.104). Catalysed by pyruvate dehydrogenase E2 component (dihydrolipoyllysine-residue acetyltransferase): AOA65_0858.
  Pyruvate <=> Acetyl-CoA. 2 Reduced ferredoxin + Acetyl-CoA + CO2 + 2 H+ <=> 2 Oxidized ferredoxin + Pyruvate + CoA (R01196, EC 1.2.7.1, 1.2.7.11). Catalysed by pyruvate ferredoxin oxidoreductase alpha subunit: porA (AOA65_1937), vorA_3 (AOA65_2217); pyruvate ferredoxin oxidoreductase beta subunit: porB_1 (AOA65_1938), porB_2 (AOA65_2216); pyruvate ferredoxin oxidoreductase delta subunit: porD (AOA65_1936); pyruvate ferredoxin oxidoreductase gamma subunit: porG_1 (AOA65_1935), porG_2 (AOA65_2218); 2-oxoglutarate/2-oxoacid ferredoxin oxidoreductase subunit alpha: vorB (AOA65_1041), korA (AOA65_1110); 2-oxoglutarate/2-oxoacid ferredoxin oxidoreductase subunit beta: vorA_2 (AOA65_1040), korB (AOA65_1109).
  4-Coumarate <=> 4-Hydroxystyrene. 4-Coumarate <=> 4-Hydroxystyrene + CO2 (R02952, EC 4.1.1.102). Catalysed by flavin prenyltransferase: AOA65_2065.
  2-Oxoglutarate <=> Succinyl-CoA. 2 Reduced ferredoxin + Succinyl-CoA + CO2 + 2 H+ <=> 2 Oxidized ferredoxin + 2-Oxoglutarate + CoA (R01197, EC 1.2.7.11, 1.2.7.3). Catalysed by 2-oxoglutarate/2-oxoacid ferredoxin oxidoreductase subunit alpha: vorB, korA; 2-oxoglutarate/2-oxoacid ferredoxin oxidoreductase subunit beta: vorA_2, korB; 2-oxoglutarate ferredoxin oxidoreductase subunit delta: vorC_1 (AOA65_1042), vorC_2 (AOA65_1111); 2-oxoglutarate ferredoxin oxidoreductase subunit gamma: vorA_1 (AOA65_1039), korC (AOA65_1108).
  Uroporphyrinogen I <=> Coproporphyrinogen I. Uroporphyrinogen I <=> Coproporphyrinogen I + 4 CO2 (R04972, EC 4.1.1.37). Catalysed by uroporphyrinogen decarboxylase: mtsA.
  Protoporphyrin <=> Magnesium protoporphyrin. ATP + Protoporphyrin + Magnesium cation + H2O <=> ADP + Orthophosphate + Magnesium protoporphyrin + 2 H+ (R03877, EC 6.6.1.1). Catalysed by magnesium chelatase subunit D: AOA65_1956; magnesium chelatase subunit I: AOA65_1957.
  3-Phospho-D-glycerate <=> 3-Phospho-D-glyceroyl phosphate. ATP + 3-Phospho-D-glycerate <=> ADP + 3-Phospho-D-glyceroyl phosphate (R01512, EC 2.7.2.3). Catalysed by phosphoglycerate kinase: pgk (AOA65_1540).
  3-Phospho-D-glycerate <=> 3-Phosphonooxypyruvate. 3-Phospho-D-glycerate + NAD+ <=> 3-Phosphonooxypyruvate + NADH + H+ (R01513, EC 1.1.1.95). Catalysed by D-3-phosphoglycerate dehydrogenase / 2-oxoglutarate reductase: gyaR_1 (AOA65_0865).
  L-Serine <=> Pyruvate. L-Serine <=> Pyruvate + Ammonia (R00220, EC 4.3.1.19). Catalysed by threonine dehydratase: thrC_9 (AOA65_2406).
  L-Serine <=> O-Phospho-L-serine. O-Phospho-L-serine + H2O <=> L-Serine + Orthophosphate (R00582, EC 3.1.3.3). Catalysed by phosphoserine phosphatase: AOA65_2239.
  2-(2'-Methylthio)ethylmalic acid <=> 3-(2'-Methylthio)ethylmalic acid (R08620, EC 4.2.1.170). Catalysed by 3-isopropylmalate/(R)-2-methylmalate dehydratase large subunit: leuC.
  2-Oxo-5-methylthiopentanoic acid <=> Homomethionine. 2-Oxo-5-methylthiopentanoic acid + L-Amino acid <=> Homomethionine + 2-Oxo acid (R08622, EC 2.6.1.-). Catalysed by branched-chain amino acid aminotransferase: AOA65_0906.
  L-Homocysteine <=> L-Methionine. 5-Methyltetrahydropteroyltri-L-glutamate + L-Homocysteine <=> Tetrahydropteroyltri-L-glutamate + L-Methionine (R04405, EC 2.1.1.14). Catalysed by 5-methyltetrahydropteroyltriglutamate--homocysteine methyltransferase: AOA65_1792.
  2-Phospho-D-glycerate <=> Phosphoenolpyruvate. 2-Phospho-D-glycerate <=> Phosphoenolpyruvate + H2O (R00658, EC 4.2.1.11). Catalysed by enolase 1/2/3: eno (AOA65_2108).
  2-Phospho-D-glycerate <=> 3-Phospho-D-glycerate (R01518, EC 5.4.2.12). Catalysed by 2,3-bisphosphoglycerate-independent phosphoglycerate mutase: apgM (AOA65_1069).
  Ammonia <=> Carbamoyl phosphate. ATP + Ammonia + HCO3- <=> ADP + Carbamoyl phosphate + H2O (R00150, EC 2.7.2.2). Catalysed by carbamate kinase: cpkA (AOA65_1767).
  ADP <=> ATP. ATP + H2O <=> ADP + Orthophosphate (R00086, EC 3.6.1.15). Catalysed by nucleoside-triphosphatase: AOA65_0495.
  sn-Glycerol 3-phosphate <=> Glycerone phosphate. sn-Glycerol 3-phosphate + NAD+ <=> Glycerone phosphate + NADH + H+ (R00842, EC 1.1.1.94). Catalysed by glycerol-3-phosphate dehydrogenase (NAD(P)+): gpsA (AOA65_1843).
  sn-Glycerol 3-phosphate <=> Glycerone phosphate. sn-Glycerol 3-phosphate + NADP+ <=> Glycerone phosphate + NADPH + H+ (R00844, EC 1.1.1.94). Catalysed by glycerol-3-phosphate dehydrogenase (NAD(P)+): gpsA.
  sn-Glycerol 3-phosphate <=> Glycerone phosphate. sn-Glycerol 3-phosphate + FAD <=> Glycerone phosphate + FADH2 (R00848, EC 1.1.5.3). Catalysed by glycerol-3-phosphate dehydrogenase: AOA65_1846.
  2-Polyprenyl-6-methoxy-1,4-benzoquinone <=> 2-Polyprenyl-3-methyl-6-methoxy-1,4-benzoquinone. 2-Polyprenyl-6-methoxy-1,4-benzoquinone + S-Adenosyl-L-methionine <=> 2-Polyprenyl-3-methyl-6-methoxy-1,4-benzoquinone + S-Adenosyl-L-homocysteine (R08774). Catalysed by demethylmenaquinone methyltransferase / 2-methoxy-6-polyprenyl-1,4-benzoquinol methylase: trmI.
  D-Fructose 1,6-bisphosphate <=> Glycerone phosphate + D-Glyceraldehyde 3-phosphate (R01068, EC 4.1.2.13). Catalysed by fructose 1,6-bisphosphate aldolase/phosphatase: AOA65_0171.
  D-Glyceraldehyde 3-phosphate <=> Glycerone phosphate (R01015, EC 5.3.1.1). Catalysed by triosephosphate isomerase (TIM): tpiA (AOA65_1102).
  D-Glyceraldehyde 3-phosphate <=> 3-Phospho-D-glyceroyl phosphate. D-Glyceraldehyde 3-phosphate + Orthophosphate + NAD+ <=> 3-Phospho-D-glyceroyl phosphate + NADH + H+ (R01061, EC 1.2.1.59). Catalysed by glyceraldehyde-3-phosphate dehydrogenase (NAD(P)+) (phosphorylating): gap (AOA65_1541).
  D-Glyceraldehyde 3-phosphate <=> 3-Phospho-D-glyceroyl phosphate. D-Glyceraldehyde 3-phosphate + Orthophosphate + NADP+ <=> 3-Phospho-D-glyceroyl phosphate + NADPH + H+ (R01063, EC 1.2.1.59). Catalysed by glyceraldehyde-3-phosphate dehydrogenase (NAD(P)+) (phosphorylating): gap.
  D-Ribose 5-phosphate <=> 5-Phospho-alpha-D-ribose 1-diphosphate. ATP + D-Ribose 5-phosphate <=> AMP + 5-Phospho-alpha-D-ribose 1-diphosphate (R01049, EC 2.7.6.1). Catalysed by ribose-phosphate pyrophosphokinase: prs_3 (AOA65_0761), prs_4 (AOA65_0863).
  D-Ribose 5-phosphate <=> D-Ribulose 5-phosphate (R01056, EC 5.3.1.6). Catalysed by ribose 5-phosphate isomerase A: rpiA (AOA65_0649).
  D-Fructose 6-phosphate <=> D-Fructose 1,6-bisphosphate. D-Fructose 1,6-bisphosphate + H2O <=> D-Fructose 6-phosphate + Orthophosphate (R00762, EC 3.1.3.11). Catalysed by fructose 1,6-bisphosphate aldolase/phosphatase: AOA65_0171.
  Indole <=> L-Tryptophan. L-Serine + Indole <=> L-Tryptophan + H2O (R00674, EC 4.2.1.20). Catalysed by tryptophan synthase beta chain: trpB1_1, trpB1_3.
  L-Arginine <=> Agmatine. L-Arginine <=> Agmatine + CO2 (R00566, EC 4.1.1.19). Catalysed by arginine decarboxylase: pdaD (AOA65_1513).
  Agmatine <=> Putrescine. Agmatine + H2O <=> Putrescine + Urea (R01157, EC 3.5.3.11). Catalysed by agmatinase: AOA65_0678.
  Propanoyl-CoA <=> (S)-Methylmalonyl-CoA. ATP + Propanoyl-CoA + HCO3- <=> ADP + Orthophosphate + (S)-Methylmalonyl-CoA (R01859, EC 6.4.1.3). Catalysed by propionyl-CoA carboxylase beta subunit: AOA65_1608.
  (S)-Malate <=> Fumarate. (S)-Malate <=> Fumarate + H2O (R01082, EC 4.2.1.2). Catalysed by fumarate hydratase subunit beta: AOA65_0071.
  D-Glucose 1-phosphate <=> alpha-D-Glucose 6-phosphate (R00959, EC 5.4.2.2). Catalysed by phosphomannomutase / phosphoglucomutase: glmM_1.
  alpha-D-Glucose 6-phosphate <=> beta-D-Glucose 6-phosphate (R02739, EC 5.3.1.9). Catalysed by glucose/mannose-6-phosphate isomerase: AOA65_0358.
  alpha-D-Glucose 6-phosphate <=> beta-D-Fructose 6-phosphate (R02740, EC 5.3.1.9). Catalysed by glucose/mannose-6-phosphate isomerase: AOA65_0358.
  alpha-D-Glucose 6-phosphate <=> D-Fructose 6-phosphate (R13199, EC 5.3.1.9). Catalysed by glucose/mannose-6-phosphate isomerase: AOA65_0358.
  D-Glucose 1-phosphate <=> D-Glucose 6-phosphate (R08639, EC 5.4.2.2). Catalysed by phosphomannomutase / phosphoglucomutase: glmM_1.
  D-Glucose 6-phosphate <=> D-Fructose 6-phosphate (R00771, EC 5.3.1.9). Catalysed by glucose/mannose-6-phosphate isomerase: AOA65_0358.
  1D-myo-Inositol 3-phosphate <=> myo-Inositol. 1D-myo-Inositol 3-phosphate + H2O <=> myo-Inositol + Orthophosphate (R01187, EC 3.1.3.25). Catalysed by myo-inositol-1(or 4)-monophosphatase: suhB (AOA65_2393).
  Succinate <=> Succinyl-CoA. ATP + Succinate + CoA <=> ADP + Orthophosphate + Succinyl-CoA (R00405, EC 6.2.1.5). Catalysed by succinyl-CoA synthetase alpha subunit: sucD_1 (AOA65_0640), sucD_2 (AOA65_1675); succinyl-CoA synthetase beta subunit: AOA65_0639.
  Succinate <=> Fumarate. Fumarate + Coenzyme M + Coenzyme B <=> Succinate + Coenzyme M 7-mercaptoheptanoylthreonine-phosphate heterodisulfide (R10660, EC 1.3.4.1). Catalysed by fumarate reductase (CoM/CoB) subunit A: AOA65_0073, nadB_2 (AOA65_2161); fumarate reductase (CoM/CoB) subunit B: AOA65_0074.
  L-Threonine <=> 2-Oxobutanoate. L-Threonine <=> 2-Oxobutanoate + Ammonia (R00996, EC 4.3.1.19). Catalysed by threonine dehydratase: thrC_9.
  AMP <=> ADP. ATP + AMP <=> 2 ADP (R00127, EC 2.7.4.3). Catalysed by adenylate kinase: AOA65_1933.
  Xanthosine 5'-phosphate <=> Xanthosine. Xanthosine 5'-phosphate + H2O <=> Xanthosine + Orthophosphate (R02719, EC 3.1.3.5). Catalysed by 5'/3'-nucleotidase: surE1 (AOA65_0388).
  L-Asparagine <=> L-Aspartate. L-Asparagine + H2O <=> L-Aspartate + Ammonia (R00485, EC 3.5.1.1). Catalysed by L-asparaginase / beta-aspartyl-peptidase: AOA65_1099.
  L-Asparagine <=> L-Aspartate. ATP + L-Aspartate + L-Glutamine + H2O <=> AMP + Diphosphate + L-Asparagine + L-Glutamate (R00578, EC 6.3.5.4). Catalysed by asparagine synthase (glutamine-hydrolysing): AOA65_0918.
  5-Phosphoribosylamine <=> 5-Phospho-alpha-D-ribose 1-diphosphate. 5-Phosphoribosylamine + Diphosphate + L-Glutamate <=> L-Glutamine + 5-Phospho-alpha-D-ribose 1-diphosphate + H2O (R01072, EC 2.4.2.14). Catalysed by amidophosphoribosyltransferase: glmS_1 (AOA65_0108).
  L-Leucine <=> 4-Methyl-2-oxopentanoate. L-Leucine + 2-Oxoglutarate <=> 4-Methyl-2-oxopentanoate + L-Glutamate (R01090, EC 2.6.1.42). Catalysed by branched-chain amino acid aminotransferase: AOA65_0906.
  Butanoyl-CoA <=> Crotonoyl-CoA. Butanoyl-CoA + FAD <=> FADH2 + Crotonoyl-CoA (R01175, EC 1.3.8.7). Catalysed by acyl-CoA dehydrogenase: AOA65_0028.
  (R,R)-Butane-2,3-diol <=> (R)-Acetoin. (R,R)-Butane-2,3-diol + NAD+ <=> (R)-Acetoin + NADH + H+ (R02946, EC 1.1.1.4). Catalysed by (R,R)-butanediol dehydrogenase / meso-butanediol dehydrogenase / diacetyl reductase: tdh_1 (AOA65_0251).
  (S)-3-Hydroxybutanoyl-CoA <=> Crotonoyl-CoA. (S)-3-Hydroxybutanoyl-CoA <=> Crotonoyl-CoA + H2O (R03026, EC 4.2.1.150). Catalysed by short-chain-enoyl-CoA hydratase: AOA65_1567.
  (S)-2-Methylbutanoyl-CoA <=> 2-Methylbut-2-enoyl-CoA. (S)-2-Methylbutanoyl-CoA + Acceptor <=> 2-Methylbut-2-enoyl-CoA + Reduced acceptor (R03172, EC 1.3.8.7). Catalysed by acyl-CoA dehydrogenase: AOA65_0028.
  2-Octaprenyl-6-methoxy-1,4-benzoquinone <=> 2-Octaprenyl-3-methyl-6-methoxy-1,4-benzoquinone. 2-Octaprenyl-6-methoxy-1,4-benzoquinone + S-Adenosyl-L-methionine <=> 2-Octaprenyl-3-methyl-6-methoxy-1,4-benzoquinone + S-Adenosyl-L-homocysteine (R04990). Catalysed by demethylmenaquinone methyltransferase / 2-methoxy-6-polyprenyl-1,4-benzoquinol methylase: trmI.
  meso-2,3-Butanediol <=> (S)-Acetoin. meso-2,3-Butanediol + NAD+ <=> (S)-Acetoin + NADH + H+ (R10504, EC 1.1.1.-). Catalysed by (R,R)-butanediol dehydrogenase / meso-butanediol dehydrogenase / diacetyl reductase: tdh_1.

Modules complete in this genome:
  C10-C20 isoprenoid biosynthesis, bacteria (M00364)
  C10-C20 isoprenoid biosynthesis, archaea (M00365)
  C5 isoprenoid biosynthesis, mevalonate pathway, archaea (M00849)

Related pathways:
  Glycolysis / Gluconeogenesis; Citrate cycle (TCA cycle); Pentose phosphate pathway; Ubiquinone and other terpenoid-quinone biosynthesis; Arginine biosynthesis; Purine metabolism; Alanine, aspartate and glutamate metabolism; Glycine, serine and threonine metabolism; Cysteine and methionine metabolism; Valine, leucine and isoleucine degradation; Valine, leucine and isoleucine biosynthesis; Lysine biosynthesis; Histidine metabolism; Tryptophan metabolism; Phenylalanine, tyrosine and tryptophan biosynthesis; Cyanoamino acid metabolism; Starch and sucrose metabolism; Streptomycin biosynthesis; Glycerophospholipid metabolism; Glyoxylate and dicarboxylate metabolism; Butanoate metabolism; Riboflavin metabolism; Pantothenate and CoA biosynthesis; Porphyrin metabolism; Terpenoid backbone biosynthesis
